Pathway: Ubiquinone and other terpenoid-quinone biosynthesis - Citrobacter sp. CFNIH10
KEGG pathway cir00130
Organism: Citrobacter sp. CFNIH10 (Prokaryotes > Bacteria > Enterobacteria > Citrobacter)
Derived from the reference map by orthology, which does not show that the pathway is active here.
Class: Metabolism > Metabolism of cofactors and vitamins

Menaquinone biosynthesis, chorismate (+ polyprenyl-PP) => menaquinol (module M00116, complete in this genome)
(1) Chorismate <=> Isochorismate (R01717, EC 5.4.4.2). Catalysed by isochorismate synthase: C2U53_16540; menaquinone-specific isochorismate synthase: C2U53_27315.
(2) Isochorismate => 2-Succinyl-5-enolpyruvyl-6-hydroxy-3-cyclohexene-1-carboxylate. Isochorismate + 2-Oxoglutarate <=> 2-Succinyl-5-enolpyruvyl-6-hydroxy-3-cyclohexene-1-carboxylate + CO2 (R08165, EC 2.2.1.9). Catalysed by 2-succinyl-5-enolpyruvyl-6-hydroxy-3-cyclohexene-1-carboxylate synthase: C2U53_27310.
(3) 2-Succinyl-5-enolpyruvyl-6-hydroxy-3-cyclohexene-1-carboxylate => (1R,6R)-6-Hydroxy-2-succinylcyclohexa-2,4-diene-1-carboxylate. 2-Succinyl-5-enolpyruvyl-6-hydroxy-3-cyclohexene-1-carboxylate <=> (1R,6R)-6-Hydroxy-2-succinylcyclohexa-2,4-diene-1-carboxylate + Pyruvate (R08166, EC 4.2.99.20). Catalysed by 2-succinyl-6-hydroxy-2,4-cyclohexadiene-1-carboxylate synthase: C2U53_27305.
(4) (1R,6R)-6-Hydroxy-2-succinylcyclohexa-2,4-diene-1-carboxylate => 2-Succinylbenzoate. 2-Succinylbenzoate + H2O <=> (1R,6R)-6-Hydroxy-2-succinylcyclohexa-2,4-diene-1-carboxylate (R04031, EC 4.2.1.113). Catalysed by o-succinylbenzoate synthase: C2U53_27295.
(5) 2-Succinylbenzoate => 2-Succinylbenzoyl-CoA. ATP + 2-Succinylbenzoate + CoA <=> AMP + Diphosphate + 2-Succinylbenzoyl-CoA (R04030, EC 6.2.1.26). Catalysed by o-succinylbenzoate---CoA ligase: C2U53_27290.
(6) 2-Succinylbenzoyl-CoA <=> 1,4-Dihydroxy-2-naphthoyl-CoA. 2-Succinylbenzoyl-CoA <=> 1,4-Dihydroxy-2-naphthoyl-CoA + H2O (R07263, EC 4.1.3.36). Catalysed by naphthoate synthase: C2U53_27300.
(7) 1,4-Dihydroxy-2-naphthoyl-CoA => 1,4-Dihydroxy-2-naphthoate. 1,4-Dihydroxy-2-naphthoyl-CoA + H2O <=> 1,4-Dihydroxy-2-naphthoate + CoA (R07262, EC 3.1.2.28). Catalysed by 1,4-dihydroxy-2-naphthoyl-CoA hydrolase: C2U53_21295.
(8) 1,4-Dihydroxy-2-naphthoate + all-trans-Polyprenyl diphosphate => Demethylmenaquinol. all-trans-Polyprenyl diphosphate + 1,4-Dihydroxy-2-naphthoate <=> Demethylmenaquinol + Diphosphate + CO2 (R10757, EC 2.5.1.74). Catalysed by 1,4-dihydroxy-2-naphthoate polyprenyltransferase: C2U53_10950.
(9) Demethylmenaquinol => Menaquinol. Demethylmenaquinol + S-Adenosyl-L-methionine <=> Menaquinol + S-Adenosyl-L-homocysteine (R09736, EC 2.1.1.163). Catalysed by demethylmenaquinone methyltransferase / 2-methoxy-6-polyprenyl-1,4-benzoquinol methylase: C2U53_10355.

Ubiquinone biosynthesis, prokaryotes, chorismate (+ polyprenyl-PP) => ubiquinol (module M00117, complete in this genome)
(1) Chorismate <=> 4-Hydroxybenzoate. 4-Hydroxybenzoate + Pyruvate <=> Chorismate (R01302, EC 4.1.3.40). Catalysed by chorismate lyase: C2U53_11660.
(2) 4-Hydroxybenzoate + all-trans-Polyprenyl diphosphate => 4-Hydroxy-3-polyprenylbenzoate. all-trans-Polyprenyl diphosphate + 4-Hydroxybenzoate <=> 4-Hydroxy-3-polyprenylbenzoate + Diphosphate (R05000, EC 2.5.1.39). Catalysed by 4-hydroxybenzoate polyprenyltransferase: ubiA (C2U53_11665).
(3) 4-Hydroxy-3-polyprenylbenzoate => 2-Polyprenylphenol. 2-Polyprenylphenol + CO2 <=> 4-Hydroxy-3-polyprenylbenzoate (R04985, EC 4.1.1.98). Catalysed by 4-hydroxy-3-polyprenylbenzoate decarboxylase: C2U53_10395; flavin prenyltransferase: C2U53_27520, C2U53_03545.
(4) 2-Polyprenylphenol => 2-Polyprenyl-6-hydroxyphenol. 2-Polyprenylphenol + NADPH + H+ + Oxygen <=> 2-Polyprenyl-6-hydroxyphenol + NADP+ + H2O (R08768, EC 1.14.13.240). Catalysed by 2-polyprenylphenol 6-hydroxylase: C2U53_13925.
(5) 2-Polyprenyl-6-hydroxyphenol => 2-Polyprenyl-6-methoxyphenol. 2-Polyprenyl-6-hydroxyphenol + S-Adenosyl-L-methionine <=> 2-Polyprenyl-6-methoxyphenol + S-Adenosyl-L-homocysteine (R08769, EC 2.1.1.222). Catalysed by 2-polyprenyl-6-hydroxyphenyl methylase / 3-demethylubiquinone-9 3-methyltransferase: C2U53_27155.
(6) 2-Polyprenyl-6-methoxyphenol => 2-Methoxy-6-all-trans-polyprenyl-1,4-benzoquinol. 2-Polyprenyl-6-methoxyphenol + Oxygen <=> 2-Methoxy-6-all-trans-polyprenyl-1,4-benzoquinol + H2O (R12658, EC 1.14.13.-). Catalysed by 2-octaprenyl-6-methoxyphenol hydroxylase: C2U53_13920.
(7) 2-Methoxy-6-all-trans-polyprenyl-1,4-benzoquinol => 5-Methoxy-2-methyl-3-(all-trans-polyprenyl)benzene-1,4-diol. S-Adenosyl-L-methionine + 2-Methoxy-6-all-trans-polyprenyl-1,4-benzoquinol <=> S-Adenosyl-L-homocysteine + 5-Methoxy-2-methyl-3-(all-trans-polyprenyl)benzene-1,4-diol (R09737, EC 2.1.1.201). Catalysed by demethylmenaquinone methyltransferase / 2-methoxy-6-polyprenyl-1,4-benzoquinol methylase: C2U53_10355.
(8) 5-Methoxy-2-methyl-3-(all-trans-polyprenyl)benzene-1,4-diol => 3-Demethylubiquinol. 5-Methoxy-2-methyl-3-(all-trans-polyprenyl)benzene-1,4-diol + Reduced acceptor + Oxygen <=> 3-Demethylubiquinol + Acceptor + H2O (R12067, EC 1.14.99.60). Catalysed by 3-demethoxyubiquinol 3-hydroxylase: ubiF (C2U53_16840).
(9) 3-Demethylubiquinol => Ubiquinol. S-Adenosyl-L-methionine + 3-Demethylubiquinol <=> S-Adenosyl-L-homocysteine + Ubiquinol (R12657, EC 2.1.1.64). Catalysed by 2-polyprenyl-6-hydroxyphenyl methylase / 3-demethylubiquinone-9 3-methyltransferase: C2U53_27155.

Further reactions
* Phylloquinone => Phylloquinol. Phylloquinone + NADH + H+ <=> Phylloquinol + NAD+ (R03816, EC 1.6.5.2). Catalysed by NAD(P)H dehydrogenase (quinone): C2U53_20115; NAD(P)H dehydrogenase (quinone): C2U53_12795.
* Links 2-Polyprenyl-3-methyl-6-methoxy-1,4-benzoquinone and 2-Polyprenyl-3-methyl-5-hydroxy-6-methoxy-1,4-benzoquinone. 2-Polyprenyl-3-methyl-6-methoxy-1,4-benzoquinone + Reduced acceptor + Oxygen <=> 2-Polyprenyl-3-methyl-5-hydroxy-6-methoxy-1,4-benzoquinone + Acceptor + H2O (R08775, EC 1.14.13.-). Catalysed by 3-demethoxyubiquinol 3-hydroxylase: ubiF.
* Menaquinone => Menaquinol. Menaquinone + H+ + NADH <=> Menaquinol + NAD+ (R02964, EC 1.6.5.2). Catalysed by NAD(P)H dehydrogenase (quinone): C2U53_20115; NAD(P)H dehydrogenase (quinone): C2U53_12795.
* 2-Polyprenyl-6-methoxyphenol + Oxygen <=> 2-Polyprenyl-6-methoxy-1,4-benzoquinone + H2O (R08773, EC 1.14.13.-). Catalysed by 2-octaprenyl-6-methoxyphenol hydroxylase: C2U53_13920.
* 2-Polyprenyl-6-methoxy-1,4-benzoquinone + S-Adenosyl-L-methionine <=> 2-Polyprenyl-3-methyl-6-methoxy-1,4-benzoquinone + S-Adenosyl-L-homocysteine (R08774). Catalysed by demethylmenaquinone methyltransferase / 2-methoxy-6-polyprenyl-1,4-benzoquinol methylase: C2U53_10355.

Modules complete in this genome
* Menaquinone biosynthesis, chorismate (+ polyprenyl-PP) => menaquinol (M00116)
* Ubiquinone biosynthesis, prokaryotes, chorismate (+ polyprenyl-PP) => ubiquinol (M00117)
* Ubiquinone biosynthesis, O2-independent, prokaryotes, chorismate (+ polyprenyl-PP) => ubiquinol (M00989)
